AGORA2 Streptococcus agalactiae FSL S3 034: Geraniol degradation
Organism: Streptococcus agalactiae FSL S3 034
3 reactions and 5 genes.

1. geranial:NAD+ oxidoreductase (GRNLOR)
   Water + Nicotinamide adenine dinucleotide + trans-Citral ⇌ Geranic acid + 2 proton + Nicotinamide adenine dinucleotide - reduced  (cytosol)
   Genes: WP_000542446.1 or SAG0019_RS0100980

2. 3-hydroxy-5-methylhex-4-enoyl-CoA:NAD+ oxidoreductase (HMHOR)
   3-Hydroxy-5-methylhex-4-enoyl-CoA + Nicotinamide adenine dinucleotide ⇌ 5-Methyl-3-oxo-4-hexenoyl-CoA + proton + Nicotinamide adenine dinucleotide - reduced  (cytosol)
   Genes: SAG0019_RS0109435

3. 3-hydroxy-3-(4-methylpent-3-en-1-yl)glutaryl-CoA acetate-lyase (HMPGCOAAL)
   3-Hydroxy-3-(4-methylpent-3-en-1-yl)glutaryl-CoA ⇌ 7-Methyl-3-oxo-6-octenoyl-CoA + Acetate  (cytosol)
   Genes: SAG0019_RS0106620 or WP_000654092.1

Genes: WP_000542446.1, SAG0019_RS0100980, SAG0019_RS0109435, SAG0019_RS0106620, WP_000654092.1